BiGGr 562_58367: Cofactor and Prosthetic Group Biosynthesis
Organism: Escherichia coli (genome 562.58367)
145 reactions and 131 genes.
The model file names no subsystems; reactions are grouped by the subsystem or pathway that their identifiers have in BiGG, VMH, KEGG or MetaCyc, so a group may be only a fragment of its pathway.

reaction | equation | compartment | EC | gene rule | PMID
3,4-Dihydroxy-2-butanone-4-phosphate synthase | D-ribulose 5-phosphate(2-) => (2S)-2-hydroxy-3-oxobutyl phosphate(2-) + formate + hydron | cytosol | 4.1.99.12 | LNFEKHMA_01948 | -
5-amino-6-(5-phosphoribosylamino)uracil reductase | 5-amino-6-(5-phospho-D-ribosylamino)uracil(2-) + hydron + NADPH(4-) => 5-amino-6-(5-phosphoribitylamino)uracil(2-) + NADP(3-) | cytosol | 1.1.1.193 | LNFEKHMA_03724 | -
pyrimidine phosphatase | 5-amino-6-(5-phosphoribitylamino)uracil(2-) + H2O => 5-amino-6-(D-ribitylamino)uracil + phosphate | cytosol | 3.1.3.-, 3.1.3.104 | LNFEKHMA_04219 or LNFEKHMA_02859 | -
glutathione oxidoreductase | glutathione disulfide(2-) + hydron + NADPH(4-) <=> 2 glutathionate(1-) + NADP(3-) | cytosol | 1.8.1.7 | LNFEKHMA_02403 | -
formaldehyde glutathione ligase (spontaneous) | formaldehyde + glutathionate(1-) <=> S-(hydroxymethyl)glutathione(1-) | cytosol | 4.4.1.22 | none (spontaneous) | -
formaldehyde dehydrogenase | S-(hydroxymethyl)glutathione(1-) + NAD(1-) <=> S-formylglutathionate(1-) + hydron + NADH(2-) | cytosol | 1.1.1, 1.1.1.284 | LNFEKHMA_03668 | -
S-Formylglutathione hydralase | S-formylglutathionate(1-) + H2O => formate + glutathionate(1-) + hydron | cytosol | 3.1.2.12 | LNFEKHMA_01057 or LNFEKHMA_03667 | -
coproporphyrinogen oxidase (O2 required) | coproporphyrinogen III(4-) + 2 hydron + dioxygen => 2 CO2 + 2 H2O + protoporphyrinogen(2-) | cytosol | 1.3.3.3 | LNFEKHMA_01347 | -
protoporphyrinogen oxidase (aerobic) | 1.5 dioxygen + protoporphyrinogen(2-) => 3 H2O + protoporphyrinate | cytosol | 1.3.3.4 | LNFEKHMA_02824 | -
Ferrochelatase | iron(2+) + protoporphyrinate => 2 hydron + ferroheme b(2-) | cytosol | 4.99.1.1 | LNFEKHMA_03784 or LNFEKHMA_01342 or LNFEKHMA_04397 | -
uroporphyrinogen decarboxylase (uroporphyrinogen III) | 4 hydron + uroporphyrinogen III(8-) => 4 CO2 + coproporphyrinogen III(4-) | cytosol | 4.1.1.37 | LNFEKHMA_02671 | -
Oxygen Independent coproporphyrinogen-III oxidase | 2 (S)-S-adenosyl-L-methionine + coproporphyrinogen III(4-) => 2 CO2 + 2 5'-deoxyadenosine + 2 L-methionine + protoporphyrinogen(2-) | cytosol | 1.3.98.3, 1.3.99.22 | LNFEKHMA_02807 | -
5'-deoxyadenosine nuclosidase | 5'-deoxyadenosine + H2O => 5-deoxy-D-ribose + adenine | cytosol | - | LNFEKHMA_03485 | -
protoporphyrinogen oxidase (anaerobic) | 3 fumarate(2-) + protoporphyrinogen(2-) => protoporphyrinate + 3 succinate(2-) | cytosol | 1.3.3.4 | LNFEKHMA_02824 | -
thiamine-phosphate diphosphorylase | 4-amino-2-methyl-5-diphosphonatooxymethylpyrimidine(3-) + 4-methyl-5-(2-phosphonatooxyethyl)thiazole(2-) + hydron => diphosphate(3-) + thiamine(1+) monophosphate(2-) | cytosol | 2.5.1.3 | LNFEKHMA_02675 | -
(L-seryl)adenylate synthase | ATP(4-) + hydron + L-serine <=> diphosphate(3-) + L-seryl-AMP | cytosol | - | LNFEKHMA_03900 | -
enterochelin synthase | 3 2,3-dihydroxybenzoyl 5'-adenylate(1-) + 3 L-seryl-AMP => 6 adenosine 5'-monophosphate(2-) + enterobactin + 9 hydron | cytosol | - | LNFEKHMA_03896 | -
phosphopantothenoylcysteine decarboxylase | N-[(R)-4-phosphonatopantothenoyl]-L-cysteinate(3-) + hydron => CO2 + D-pantetheine 4'-phosphate(2-) | cytosol | 4.1.1.36 | LNFEKHMA_03032 | -
pantetheine-phosphate adenylyltransferase | ATP(4-) + hydron + D-pantetheine 4'-phosphate(2-) => 3'-dephospho-CoA(2-) + diphosphate(3-) | cytosol | 2.7.7.3 | LNFEKHMA_03037 | -
dephospho-CoA kinase | ATP(4-) + 3'-dephospho-CoA(2-) => ADP(3-) + coenzyme A(4-) + hydron | cytosol | 2.7.1.24 | LNFEKHMA_03430 | -
ThDP adenylyl transferase | ADP(3-) + hydron + thiamine(1+) diphosphate(3-) => adenosine thiamine triphosphate(2-) + phosphate | cytosol | 2.7.7 | - | -
o-succinylbenzoate-CoA ligase | ATP(4-) + coenzyme A(4-) + 2-succinatobenzoate => adenosine 5'-monophosphate(2-) + diphosphate(3-) + 4-(2-carboxyphenyl)-4-oxobutanoyl-CoA(5-) | cytosol | 6.2.1.26 | LNFEKHMA_01169 | -
1,4-dihydroxy-2-napthoyl-CoA synthase | hydron + 4-(2-carboxyphenyl)-4-oxobutanoyl-CoA(5-) => 1,4-dihydroxy-2-naphthoyl-CoA(4-) + H2O | cytosol | - | LNFEKHMA_01171 | -
1,4-dihydroxy-2-napthoyl-CoA thioesterase | 1,4-dihydroxy-2-naphthoyl-CoA(4-) + H2O => coenzyme A(4-) + 1,4-dihydroxy-2-naphthoate + hydron | cytosol | - | LNFEKHMA_00587 | -
1,4-dihydroxy-2-naphthoate octaprenyltransferase | 1,4-dihydroxy-2-naphthoate + hydron + all-trans-octaprenyl diphosphate(3-) => 2-demethylmenaquinol-8 + CO2 + diphosphate(3-) | cytosol | 2.5.1.74 | LNFEKHMA_02738 | -
S-adenosylmethione:2-demthylmenaquinole methyltransferase (menaquinone 8) | 2-demethylmenaquinol-8 + (S)-S-adenosyl-L-methionine => S-adenosyl-L-homocysteine zwitterion + hydron + menaquinol-8 | cytosol | 2.1.1.163 | LNFEKHMA_02839 | -
nicotinamide-nucleotide adenylyltransferase | ATP(4-) + hydron + NMN(-) => NAD(1-) + diphosphate(3-) | cytosol | 2.7.7.1, 2.7.7.18 | LNFEKHMA_03320 or LNFEKHMA_03954 | -
NAD kinase | ATP(4-) + NAD(1-) => ADP(3-) + hydron + NADP(3-) | cytosol | 2.7.1.23 | LNFEKHMA_01527 | -
2,3-dihydro-2,3-dihydroxybenzoate dehydrogenase | 2,3-dihydroxy-2,3-dihydrobenzoate + NAD(1-) <=> 2,3-dihydroxybenzoate + hydron + NADH(2-) | cytosol | 1.3.1.28 | LNFEKHMA_03910 | -
2,3-dihydroxybenzoate adenylate synthase | 2,3-dihydroxybenzoate + ATP(4-) + hydron => 2,3-dihydroxybenzoyl 5'-adenylate(1-) + diphosphate(3-) | cytosol | 2.7.7.58 | LNFEKHMA_03908 | -
1-deoxy-D-xylulose 5-phosphate synthase | glyceraldehyde 3-phosphate(2-) + hydron + pyruvate => CO2 + 1-deoxy-D-xylulose 5-phosphate(2-) | cytosol | 2.2.1.7 | LNFEKHMA_03730 | -
1-deoxy-D-xylulose reductoisomerase | 1-deoxy-D-xylulose 5-phosphate(2-) + hydron + NADPH(4-) => 2-C-methyl-D-erythritol 4-phosphate(2-) + NADP(3-) | cytosol | 1.1.1.267 | LNFEKHMA_03498 | -
2-C-methyl-D-erythritol 4-phosphate cytidylyltransferase | 2-C-methyl-D-erythritol 4-phosphate(2-) + CTP(4-) + hydron => 4-CDP-2-C-methyl-D-erythritol(2-) + diphosphate(3-) | cytosol | 2.7.7.60 | LNFEKHMA_01659 | -
4-(cytidine 5'-diphospho)-2-C-methyl-D-erythritol kinase | 4-CDP-2-C-methyl-D-erythritol(2-) + ATP(4-) => 4-CDP-2-C-methyl-D-erythritol 2-phosphate(4-) + ADP(3-) + hydron | cytosol | 2.7.1.148 | LNFEKHMA_00092 | -
2-C-methyl-D-erythritol 2,4-cyclodiphosphate synthase | 4-CDP-2-C-methyl-D-erythritol 2-phosphate(4-) => 2-C-methyl-D-erythritol 2,4-cyclic diphosphate(2-) + cytidine 5'-monophosphate(2-) | cytosol | 4.6.1.12 | LNFEKHMA_01657 | -
nicotinate-nucleotide diphosphorylase (carboxylating) | 2 hydron + 5-O-phosphonato-alpha-D-ribofuranosyl diphosphate(5-) + quinolinate(2-) => CO2 + nicotinate D-ribonucleotide(2-) + diphosphate(3-) | cytosol | 2.4.2.19 | LNFEKHMA_03435 | -
Nicotinate-nucleotide dimethylbenzimidazole phosphoribosyltransferase | 5,6-dimethylbenzimidazole + nicotinate D-ribonucleotide(2-) => alpha-ribazole 5'-phosphate(2-) + hydron + nicotinate | cytosol | 2.4.2.21 | LNFEKHMA_00890 | -
alpha-ribazole 5-phosphate phosphatase | alpha-ribazole 5'-phosphate(2-) + H2O => phosphate + alpha-ribazole | cytosol | 3.1.3.73 | LNFEKHMA_03953 | -
Adenosylcobalamin 5'-phosphate synthase | adenosylcobinamide guanosyl diphosphate(1-) + alpha-ribazole => cobamamide + guanosine 5'-monophosphate(2-) + hydron | cytosol | 2.7.8.26 | LNFEKHMA_00891 | -
cob(I)alamin adenosyltransferase | ATP(4-) + cob(I)alamin(1-) + hydron <=> cobamamide + triphosphate(4-) | cytosol | 2.5.1.17 | LNFEKHMA_00160 | -
Cobinamide adenyltransferase | ATP(4-) + cobinamide + hydron <=> adenosylcobinamide + triphosphate(4-) | cytosol | 2.5.1.17 | LNFEKHMA_00160 | -
Adenosyl cobinamide kinase | adenosylcobinamide + ATP(4-) => adenosylcobinamide phosphate(1-) + ADP(3-) + hydron | cytosol | 2.7.1.156 | LNFEKHMA_00892 | -
Adenosyl cobinamide phosphate guanyltransferase | adenosylcobinamide phosphate(1-) + GTP(4-) + hydron => adenosylcobinamide guanosyl diphosphate(1-) + diphosphate(3-) | cytosol | 2.7.7.62 | LNFEKHMA_00892 | -
Octaprenyl-hydroxybenzoate decarboxylase | 4-hydroxy-3-octaprenylbenzoate + hydron => 2-octaprenylphenol + CO2 | cytosol | 4.1.1.98 | LNFEKHMA_01221 | -
2-Octaprenylphenol hydroxylase (anaerobic) | 2-octaprenylphenol + 2 ATP(4-) + 3 H2O + NAD(1-) => 3-(all-trans-octaprenyl)benzene-1,2-diol + 2 ADP(3-) + 3 hydron + NADH(2-) + 2 phosphate | cytosol | - | - | -
2-octaprenyl-6-hydroxyphenol methylase | 3-(all-trans-octaprenyl)benzene-1,2-diol + (S)-S-adenosyl-L-methionine => 2-methoxy-6-(all-trans-octaprenyl)phenol + S-adenosyl-L-homocysteine zwitterion + hydron | cytosol | 2.1.1.222 | LNFEKHMA_01139 | -
2-octaprenyl-6-methoxyphenol hydroxylase (NADPH) | 2-methoxy-6-(all-trans-octaprenyl)phenol + hydron + NADPH(4-) + dioxygen => 6-methoxy-2-octaprenylhydroquinone + H2O + NADP(3-) | cytosol | - | LNFEKHMA_01821 | -
2-Octaprenyl-6-methoxy-benzoquinol methylase | 6-methoxy-2-octaprenylhydroquinone + (S)-S-adenosyl-L-methionine => 5-methoxy-2-methyl-3-octaprenylhydroquinone + S-adenosyl-L-homocysteine zwitterion + hydron | cytosol | 2.1.1.201 | LNFEKHMA_02839 | -
2-Octaprenyl-3-methyl-6-methoxy-1,4-benzoquinol hydroxylase (anaerobic) | 5-methoxy-2-methyl-3-octaprenylhydroquinone + 2 ATP(4-) + 3 H2O + NAD(1-) => 3-demethylubiquinol-8 + 2 ADP(3-) + 3 hydron + NADH(2-) + 2 phosphate | cytosol | - | - | -
3-Dimethylubiquinonol 3-methyltransferase | 3-demethylubiquinol-8 + (S)-S-adenosyl-L-methionine => S-adenosyl-L-homocysteine zwitterion + hydron + ubiquinol-8 | cytosol | 2.1.1.64 | LNFEKHMA_01139 | -
1-hydroxy-2-methyl-2-(E)-butenyl 4-diphosphate reductase (dmpp) | (2E)-4-hydroxy-3-methylbut-2-enyl diphosphate(3-) + hydron + NADH(2-) => prenyl diphosphate(3-) + H2O + NAD(1-) | cytosol | 1.17.1.2 | LNFEKHMA_03358 | -
dimethylallyltranstransferase | prenyl diphosphate(3-) + isopentenyl diphosphate(3-) => geranyl diphosphate(3-) + diphosphate(3-) | cytosol | 2.5.1.1 | LNFEKHMA_03731 | -
geranyltranstransferase | geranyl diphosphate(3-) + isopentenyl diphosphate(3-) => 2-trans,6-trans-farnesyl diphosphate(3-) + diphosphate(3-) | cytosol | 2.5.1.10 | LNFEKHMA_03731 | -
Undecaprenyl diphosphate synthase | 2-trans,6-trans-farnesyl diphosphate(3-) + 8 isopentenyl diphosphate(3-) => 8 diphosphate(3-) + ditrans,polycis-undecaprenyl diphosphate(3-) | cytosol | 2.5.1, 2.5.1.31, 2.5.1. | LNFEKHMA_03499 | -
Octaprenyl pyrophosphate synthase | 2-trans,6-trans-farnesyl diphosphate(3-) + 5 isopentenyl diphosphate(3-) => all-trans-octaprenyl diphosphate(3-) + 5 diphosphate(3-) | cytosol | 2.5.1.90 | LNFEKHMA_02089 | -
Hydroxybenzoate octaprenyltransferase | 4-hydroxybenzoate + all-trans-octaprenyl diphosphate(3-) => 4-hydroxy-3-octaprenylbenzoate + diphosphate(3-) | cytosol | 2.5.1.39 | LNFEKHMA_02624 | -
isopentenyl-diphosphate D-isomerase | isopentenyl diphosphate(3-) <=> prenyl diphosphate(3-) | cytosol | 5.3.3.2 | LNFEKHMA_01803 | -
NAD nucleosidase | H2O + NAD(1-) => ADP-D-ribose(2-) + hydron + nicotinamide | cytosol | 3.2.2.5, 3.2.2.6, 3.5.1.- | - | -
1-hydroxy-2-methyl-2-(E)-butenyl 4-diphosphate reductase (ipdp) | (2E)-4-hydroxy-3-methylbut-2-enyl diphosphate(3-) + hydron + NADH(2-) => H2O + isopentenyl diphosphate(3-) + NAD(1-) | cytosol | 1.17.1.2 | LNFEKHMA_03358 | -
Pyridoxine 5'-phosphate synthase | 1-deoxy-D-xylulose 5-phosphate(2-) + NAD(1-) + 4-(phosphonatooxy)-L-threonine(2-) => CO2 + 2 H2O + hydron + NADH(2-) + pyridoxine 5'-phosphate(2-) + phosphate | cytosol | - | LNFEKHMA_01479 and LNFEKHMA_03381 | -
diaminohydroxyphosphoribosylaminopryrimidine deaminase (25drapp) | 2,5-diamino-6-(1-D-ribosylamino)pyrimidin-4(3H)-one 5'-phosphate(2-) + H2O + hydron => 5-amino-6-(5-phospho-D-ribosylamino)uracil(2-) + ammonium | cytosol | 3.5.4.26 | LNFEKHMA_03724 | -
aspartate 1-decarboxylase | L-aspartate(1-) + hydron => beta-alanine + CO2 | cytosol | 4.1.1.11, 4.1.1.15 | LNFEKHMA_03457 | -
pantothenate synthase | beta-alanine + ATP(4-) + (R)-pantoate => adenosine 5'-monophosphate(2-) + hydron + (R)-pantothenate + diphosphate(3-) | cytosol | 6.3.2.1 | LNFEKHMA_03459 | -
Biotin sulfoxide reductase | biotinate sulfoxide(1-) + hydron + NADPH(4-) => biotinate + H2O + NADP(3-) | cytosol | 1.-.-.- | LNFEKHMA_03125 | -
NADP phosphatase | H2O + NADP(3-) => NAD(1-) + phosphate | cytosol | 3.1.3.-, 3.1.3.1, 3.1.3.2 | - | -
Erythrose 4-phosphate dehydrogenase | D-erythrose 4-phosphate(2-) + H2O + NAD(1-) <=> 4-O-phosphonato-D-erythronate(3-) + 2 hydron + NADH(2-) | cytosol | 1.2.1.72 | LNFEKHMA_01840 or LNFEKHMA_00680 or LNFEKHMA_00312 | -
Erythronate 4-phosphate (4per) dehydrogenase | 4-O-phosphonato-D-erythronate(3-) + NAD(1-) <=> hydron + NADH(2-) + (R)-3-hydroxy-2-oxo-4-(phosphonatoooxy)butanoate | cytosol | 1.1.1.290 | LNFEKHMA_01230 | -
Biotin sulfoxide reductase | biotinate sulfoxide(1-) + hydron + NADH(2-) => biotinate + H2O + NAD(1-) | cytosol | - | LNFEKHMA_03125 | -
pyridoxine 5'-phosphate oxidase (anaerboic | NAD(1-) + pyridoxine 5'-phosphate(2-) => hydron + NADH(2-) + pyridoxal 5'-phosphate(2-) | cytosol | - | - | -
flavin reductase | hydron + NADPH(4-) + riboflavin => NADP(3-) + 1,5-dihydroriboflavin | cytosol | 1.5.1.30, 1.5.1.41 | LNFEKHMA_02830 or (LNFEKHMA_01676 and LNFEKHMA_01675) | -
dihydrofolate reductase | dihydrofolate(2-) + hydron + NADPH(4-) <=> NADP(3-) + (6S)-5,6,7,8-tetrahydrofolate(2-) | cytosol | 1.5.1.3 | LNFEKHMA_00504 or LNFEKHMA_03377 | -
2-dehydropantoate 2-reductase | 2-dehydropantoate + hydron + NADPH(4-) => NADP(3-) + (R)-pantoate | cytosol | 1.1.1.169 | LNFEKHMA_03735 or LNFEKHMA_02897 | -
flavin reductase (NAD) | hydron + NADH(2-) + riboflavin => NAD(1-) + 1,5-dihydroriboflavin | cytosol | 1.5.1.36, 1.5.1.41 | LNFEKHMA_02830 | -
7-cyano-7-deazaguanine reductase | 3 hydron + 2 NADPH(4-) + 7-cyano-7-deazaguanine => 2 NADP(3-) + 7-ammoniomethyl-7-deazaguanine | cytosol | 1.7.1.13 | LNFEKHMA_02492 | -
7-deaza-7-carboxyguanine synthase | 5,6,7,8-tetrahydropterin-6-carboxylate + hydron => 7-carboxylato-7-deazaguanine + ammonium | cytosol | 4.3.99.3 | - | -
7-cyano-7-carbaguanine synthase | ATP(4-) + 7-carboxylato-7-deazaguanine + ammonium => ADP(3-) + H2O + hydron + phosphate + 7-cyano-7-deazaguanine | cytosol | 6.3.4.20 | LNFEKHMA_03754 | -
Dihydromonapterin reductase | 7,8-dihydromonapterin + hydron + NADPH(4-) => NADP(3-) + tetrahydromonapterin | cytosol | - | LNFEKHMA_00504 | -
2-succinyl-5-enolpyruvyl-6-hydroxy-3-cyclohexene-1-carboxylate synthase | 2-oxoglutarate(2-) + hydron + isochorismate(2-) => (1R,2S,5S,6S)-2-(3-carboxylatopropanoyl)-5-[(1-carboxylatovinyl)oxy]-6-hydroxycyclohex-3-ene-1-carboxylate + CO2 | cytosol | 2.2.1.9 | LNFEKHMA_01173 | -
2-succinyl-6-hydroxy-2,4-cyclohexadiene 1-carboxylate synthase | (1R,2S,5S,6S)-2-(3-carboxylatopropanoyl)-5-[(1-carboxylatovinyl)oxy]-6-hydroxycyclohex-3-ene-1-carboxylate => (1R,6R)-2-(3-carboxylatopropanoyl)-6-hydroxycyclohexa-2,4-diene-1-carboxylate + pyruvate | cytosol | 4.2.99.20 | LNFEKHMA_01172 | -
O-succinylbenzoate-CoA synthase | (1R,6R)-2-(3-carboxylatopropanoyl)-6-hydroxycyclohexa-2,4-diene-1-carboxylate => H2O + 2-succinatobenzoate | cytosol | 4.2.1.113 | LNFEKHMA_01170 | -
2-Octaprenyl-3-methyl-6-methoxy-1,4-benzoquinol hydroxylase (NADPHl) | 5-methoxy-2-methyl-3-octaprenylhydroquinone + hydron + NADPH(4-) + dioxygen => 3-demethylubiquinol-8 + H2O + NADP(3-) | cytosol | - | LNFEKHMA_03977 | -
2-Octaprenylphenol hydroxylase (NADPH) | 2-octaprenylphenol + hydron + NADPH(4-) + dioxygen => 3-(all-trans-octaprenyl)benzene-1,2-diol + H2O + NADP(3-) | cytosol | - | LNFEKHMA_01820 | -
alanine transaminase | L-alanine + pyridoxal 5'-phosphate(2-) => pyridoxamine 5'-phosphate(1-) + pyruvate | cytosol | - | LNFEKHMA_04245 or LNFEKHMA_01466 | -
pyridoxamine 5'-phosphate oxidase | H2O + dioxygen + pyridoxamine 5'-phosphate(1-) => hydrogen peroxide + ammonium + pyridoxal 5'-phosphate(2-) | cytosol | 1.4.3.5 | LNFEKHMA_00538 | -
D-alanine transaminase | D-alanine + pyridoxal 5'-phosphate(2-) => pyridoxamine 5'-phosphate(1-) + pyruvate | cytosol | - | LNFEKHMA_01466 or LNFEKHMA_04245 | -
hypothetical enyme | H2O + pyridoxamine 5'-phosphate(1-) => phosphate + pyridoxaminium(1+) | cytosol | 3.1.3.74 | - | -
Pyridoxal 5-phosphate phosphatase | H2O + pyridoxal 5'-phosphate(2-) => phosphate + pyridoxal | cytosol | 3.1.3.74 | LNFEKHMA_03756 or LNFEKHMA_02846 or LNFEKHMA_04079 or LNFEKHMA_03985 | -
O-Phospho-4-hydroxy-L-threonine:2-oxoglutarate aminotransferase | L-glutamate(1-) + (R)-3-hydroxy-2-oxo-4-(phosphonatoooxy)butanoate <=> 2-oxoglutarate(2-) + 4-(phosphonatooxy)-L-threonine(2-) | cytosol | 2.6.1.52 | LNFEKHMA_04282 | -
pantothenate kinase | ATP(4-) + (R)-pantothenate => (R)-4'-phosphonatopantothenate(3-) + ADP(3-) + hydron | cytosol | 2.7.1.33 | LNFEKHMA_02694 | -
Pyridoxine 5-phosphate phosphatase | H2O + pyridoxine 5'-phosphate(2-) => phosphate + pyridoxine | cytosol | 3.1.3.74 | LNFEKHMA_04079 | -
pyridoxine kinase | ATP(4-) + pyridoxine => ADP(3-) + hydron + pyridoxine 5'-phosphate(2-) | cytosol | 2.7.1.35 | LNFEKHMA_01328 | -
pyridoxine 5'-phosphate oxidase | dioxygen + pyridoxine 5'-phosphate(2-) => hydrogen peroxide + pyridoxal 5'-phosphate(2-) | cytosol | 1.4.3.5 | LNFEKHMA_00538 | -
nicotinamidase | H2O + nicotinamide => nicotinate + ammonium | cytosol | 3.5.1.19 | LNFEKHMA_00669 | -
nicotinic acid mononucleotide pyrophosphorylase | ATP(4-) + H2O + nicotinate + 5-O-phosphonato-alpha-D-ribofuranosyl diphosphate(5-) => ADP(3-) + nicotinate D-ribonucleotide(2-) + phosphate + diphosphate(3-) | cytosol | 6.3.4.21 | LNFEKHMA_04306 | -
thiazole phosphate synthesis | ATP(4-) + L-cysteine zwitterion + 1-deoxy-D-xylulose 5-phosphate(2-) + L-tyrosine => p-hydroxybenzyl alcohol + 4-methyl-5-(2-phosphonatooxyethyl)thiazole(2-) + L-alanine + adenosine 5'-monophosphate(2-) + CO2 + H2O + hydron + diphosphate(3-) | cytosol | - | LNFEKHMA_02009 | -
triphosphoribosyl-dephospho-CoA synthase | ATP(4-) + 3'-dephospho-CoA(2-) => 2'-(5-triphosphoribosyl)-3'-dephospho-CoA(6-) + adenine | cytosol | 2.4.2.52 | LNFEKHMA_03928 | -
thiamine-phosphate kinase | ATP(4-) + thiamine(1+) monophosphate(2-) => ADP(3-) + thiamine(1+) diphosphate(3-) | cytosol | 2.7.4.16 | LNFEKHMA_03727 | -
thiamin pyrophosphatase | H2O + thiamine(1+) diphosphate(3-) => hydron + phosphate + thiamine(1+) monophosphate(2-) | cytosol | 3.6.1, 3.6.1.-, 3.6.1.15 | LNFEKHMA_00017 | -
riboflavin synthase | 2 6,7-dimethyl-8-(1-D-ribityl)lumazine => 5-amino-6-(D-ribitylamino)uracil + riboflavin | cytosol | 2.5.1.9 | LNFEKHMA_00563 | -
hydroxymethylpyrimidine kinase (ATP) | 4-amino-5-hydroxymethyl-2-methylpyrimidine + ATP(4-) => 4-amino-2-methyl-5-phosphonatooxymethylpyrimidine(2-) + ADP(3-) + hydron | cytosol | 2.7.1.49 | LNFEKHMA_01005 or LNFEKHMA_01328 | -
phosphomethylpyrimidine kinase | 4-amino-2-methyl-5-phosphonatooxymethylpyrimidine(2-) + ATP(4-) => 4-amino-2-methyl-5-diphosphonatooxymethylpyrimidine(3-) + ADP(3-) | cytosol | 2.7.4.7 | LNFEKHMA_01005 | -
2-Methyl-4-amino-5-hydroxymethylpyrimidine diphosphatase | 4-amino-2-methyl-5-diphosphonatooxymethylpyrimidine(3-) + H2O => 4-amino-2-methyl-5-phosphonatooxymethylpyrimidine(2-) + hydron + phosphate | cytosol | - | LNFEKHMA_03756 or LNFEKHMA_00017 | -
isochorismate synthase | chorismate(2-) <=> isochorismate(2-) | cytosol | 5.4.4.2 | LNFEKHMA_01173 | -
isochorismatase | H2O + isochorismate(2-) => 2,3-dihydroxy-2,3-dihydrobenzoate + pyruvate | cytosol | 3.3.2.1 | LNFEKHMA_03909 | -
glutamate-1-semialdehyde aminotransferase | (S)-4-amino-5-oxopentanoic acid <=> 5-aminolevulinic acid | cytosol | 5.4.3.8 | LNFEKHMA_03480 | -
porphobilinogen synthase | 2 5-aminolevulinic acid => 2 H2O + hydron + porphobilinogen(1-) | cytosol | 4.2.1.24 | LNFEKHMA_03680 | -
hydroxymethylbilane synthase | H2O + 4 porphobilinogen(1-) => preuroporphyrinogen(8-) + 4 ammonium | cytosol | 2.5.1.61, 4.3.1.8 | LNFEKHMA_02866 | -
uroporphyrinogen-III synthase | preuroporphyrinogen(8-) => H2O + uroporphyrinogen III(8-) | cytosol | 4.2.1.75 | LNFEKHMA_02867 | -
uroporphyrinogen methyltransferase | 2 (S)-S-adenosyl-L-methionine + uroporphyrinogen III(8-) => 2 S-adenosyl-L-homocysteine zwitterion + precorrin-2(7-) + hydron | cytosol | 2.1.1.107 | LNFEKHMA_02272 | -
4-amino-4-deoxychorismate synthase | chorismate(2-) + L-glutamine => 4-amino-4-deoxychorismate(1-) + L-glutamate(1-) | cytosol | 2.6.1.85 | LNFEKHMA_00712 and LNFEKHMA_02264 | -
4-aminobenzoate synthase | 4-amino-4-deoxychorismate(1-) => 4-aminobenzoate + hydron + pyruvate | cytosol | 4.1.3.38 | LNFEKHMA_04473 or LNFEKHMA_02625 | -
dihydropteroate synthase | 4-aminobenzoate + (2-amino-4-hydroxy-7,8-dihydropteridin-6-yl)methyl diphosphate(3-) => 7,8-dihydropteroate + diphosphate(3-) | cytosol | 2.5.1.15 | LNFEKHMA_02079 | -
dihydrofolate synthase | ATP(4-) + 7,8-dihydropteroate + L-glutamate(1-) => ADP(3-) + dihydrofolate(2-) + hydron + phosphate | cytosol | 6.3.2.12, 6.3.2.17 | LNFEKHMA_01225 | -
p-aminobenzoyl-glutamate hydrolase | N-(4-aminobenzoyl)-L-glutamate + H2O <=> 4-aminobenzoate + L-glutamate(1-) | cytosol | - | LNFEKHMA_00231 and LNFEKHMA_00232 | -
gamma-glutamylcysteine synthetase | ATP(4-) + L-cysteine zwitterion + L-glutamate(1-) => ADP(3-) + L-gamma-glutamyl-L-cysteinate(1-) + hydron + phosphate | cytosol | 6.3.2.2 | LNFEKHMA_01596 | -
glutathione synthetase | ATP(4-) + L-gamma-glutamyl-L-cysteinate(1-) + glycine => ADP(3-) + glutathionate(1-) + hydron + phosphate | cytosol | 6.3.2.3 | LNFEKHMA_01857 | -
nicotinamide-nucleotide amidase | H2O + NMN(-) => ammonium + nicotinate D-ribonucleotide(2-) | cytosol | 3.5.1.42 | LNFEKHMA_01609 | -
NAD synthase (nh3) | ATP(4-) + deamido-NAD(2-) + ammonium => adenosine 5'-monophosphate(2-) + hydron + NAD(1-) + diphosphate(3-) | cytosol | 6.3.1.5, 6.3.5.1 | LNFEKHMA_00641 | -
1-Deoxy-D-xylulose kinase | ATP(4-) + 1-deoxy-D-xylulose => ADP(3-) + 1-deoxy-D-xylulose 5-phosphate(2-) + hydron | cytosol | 2.7.1 | LNFEKHMA_03110 | -
3-methyl-2-oxobutanoate hydroxymethyltransferase | 3-methyl-2-oxobutanoate + H2O + (6R)-5,10-methylenetetrahydrofolate(2-) => 2-dehydropantoate + (6S)-5,6,7,8-tetrahydrofolate(2-) | cytosol | 2.1.2.11 | LNFEKHMA_03460 | -
thiamine kinase | ATP(4-) + thiamine(1+) => ADP(3-) + hydron + thiamine(1+) monophosphate(2-) | cytosol | 2.7.1.89 | LNFEKHMA_04483 | -
Chorismate pyruvate lyase | chorismate(2-) => 4-hydroxybenzoate + pyruvate | cytosol | 4.1.3.40 | LNFEKHMA_02625 or LNFEKHMA_04473 | -
L-aspartate oxidase | L-aspartate(1-) + ubiquinone-8 => hydron + iminoaspartate + ubiquinol-8 | cytosol | - | LNFEKHMA_01489 | -
quinolinate synthase | glycerone phosphate(2-) + iminoaspartate => 2 H2O + phosphate + quinolinate(2-) | cytosol | 2.5.1.72 | LNFEKHMA_04063 | -
L-aspartate oxidase | L-aspartate(1-) + fumarate(2-) => hydron + iminoaspartate + succinate(2-) | cytosol | 1.5.99 | LNFEKHMA_01489 | -
L-aspartate oxidase | L-aspartate(1-) + menaquinone-8 => hydron + iminoaspartate + menaquinol-8 | cytosol | - | LNFEKHMA_01489 | -
L-aspartate oxidase | L-aspartate(1-) + dioxygen => hydrogen peroxide + hydron + iminoaspartate | cytosol | 1.4.3.16 | LNFEKHMA_01489 | -
2,3-dihydroxybenzoylserine hydrolase | N-(2,3-dihydroxybenzoyl)-L-serinate + H2O => 2,3-dihydroxybenzoate + L-serine | cytosol | - | - | -
NMN nucleosidase | H2O + NMN(-) => hydron + nicotinamide + D-ribofuranose 5-phosphate(2-) | cytosol | 3.2.2.14 | - | -
adenosylmethionine-8-amino-7-oxononanoate transaminase | (8S)-8-amino-7-oxononanoic acid zwitterion + (S)-S-adenosyl-L-methionine <=> S-adenosyl-4-methylthio-2-oxobutanoate + (7R,8S)-7,8-diammoniononanoate | cytosol | 2.6.1.62 | LNFEKHMA_04149 | -
dethiobiotin synthase | ATP(4-) + CO2 + (7R,8S)-7,8-diammoniononanoate => ADP(3-) + (4R,5S)-dethiobiotin(1-) + 3 hydron + phosphate | cytosol | 6.3.3.3 | LNFEKHMA_04153 | -
glutathione hydralase (periplasmic) | glutathionate(1-) + H2O => L-cysteinylglycine zwitterion + L-glutamate(1-) | periplasm | 3.4.19, 3.4.19.13 | LNFEKHMA_02349 | -
Malonyl-CoA methyltransferase | (S)-S-adenosyl-L-methionine + malonyl-CoA(5-) => S-adenosyl-L-homocysteine zwitterion + malonyl-CoA methyl ester(4-) | cytosol | - | LNFEKHMA_04152 | -
tyrosine lyase | (S)-S-adenosyl-L-methionine + NADPH(4-) + L-tyrosine => p-cresol + 5'-deoxyadenosine + dehydroglycinate + hydron + L-methionine + NADP(3-) | cytosol | 4.1.99.19 | LNFEKHMA_02678 | -
carboxy-S-adenosyl-L-methionine synthase | (S)-S-adenosyl-L-methionine + prephenate(2-) => S-adenosyl-S-carboxymethyl-L-homocysteine dizwitterion + H2O + keto-phenylpyruvate | cytosol | - | LNFEKHMA_00773 | -
4-Hydroxy-L-threonine kinase | 4-hydroxy-L-threonine + ATP(4-) => ADP(3-) + hydron + 4-(phosphonatooxy)-L-threonine(2-) | cytosol | 2.7.1 | LNFEKHMA_03335 | -
GTP cyclohydrolase II (25drapp) | GTP(4-) + 3 H2O => 2,5-diamino-6-(1-D-ribosylamino)pyrimidin-4(3H)-one 5'-phosphate(2-) + formate + 2 hydron + diphosphate(3-) | cytosol | 3.5.4.25 | LNFEKHMA_00170 | -
GTP diphosphokinase | ATP(4-) + GTP(4-) => adenosine 5'-monophosphate(2-) + guanosine 3'-diphosphate 5'-triphosphate(7-) + hydron | cytosol | 2.7.6.5 | LNFEKHMA_01696 | -
guanosine 3'-diphosphate 5'-triphosphate 3'-diphosphatase | guanosine 3'-diphosphate 5'-triphosphate(7-) + H2O => GTP(4-) + diphosphate(3-) | cytosol | 3.1.7.2 | LNFEKHMA_03021 | -
GTP cyclohydrolase I | GTP(4-) + H2O => 7,8-dihydroneopterin 3'-triphosphate(4-) + formate + hydron | cytosol | 3.5.4.16 | LNFEKHMA_01056 | -
Dihydroneopterin triphosphate pyrophosphatase | 7,8-dihydroneopterin 3'-triphosphate(4-) + H2O => 7,8-dihydroneopterin 3'-phosphate(2-) + hydron + diphosphate(3-) | cytosol | 3.6.1.67 | LNFEKHMA_00768 or LNFEKHMA_03427 | -
dihydroneopterin triphosphate 2'-epimerase | 7,8-dihydroneopterin 3'-triphosphate(4-) <=> 7,8-dihydromonapterin 3-triphosphate(4-) | cytosol | 5.1.99. | LNFEKHMA_01213 | -
6-carboxy-5,6,7,8-tetrahydropterin synthase | 7,8-dihydroneopterin 3'-triphosphate(4-) + H2O => acetaldehyde + 5,6,7,8-tetrahydropterin-6-carboxylate + hydron + triphosphate(4-) | cytosol | 4.1.2.50 | LNFEKHMA_01677 | -
guanosine-3',5'-bis(diphosphate) 3'-diphosphatase | H2O + guanosine 3',5'-bis(diphosphate)(6-) => GDP(3-) + diphosphate(3-) | cytosol | 3.1.7.2 | LNFEKHMA_03021 | -
GDP diphosphokinase | ATP(4-) + GDP(3-) => adenosine 5'-monophosphate(2-) + hydron + guanosine 3',5'-bis(diphosphate)(6-) | cytosol | 2.7.6.5 | LNFEKHMA_01696 or LNFEKHMA_03021 | -